Bacillus_thermoamylovorans (opencobra/cobratoolbox): Aminosugar metabolism
Organism: Caldibacillus thermoamylovorans
14 reactions and 17 genes.

- N,N-diacetylchitobiose + Water <=> 2 N-acetyl-D-glucosamine in the cytosol. Hexosaminidase (EC 3.2.1.52), encoded by g.239847.CDS.2295.
- N-acetyl-D-glucosamine + ATP => N-acetyl-D-glucosamine 6-phosphate(2-) + ADP + proton in the cytosol. N-Acetylglucosamine Kinase (EC 2.7.1.59), no gene assigned.
- N-acetyl-D-glucosamine 6-phosphate(2-) <=> N-Acetyl-D-glucosamine 1-phosphate in the cytosol. Phosphoacetylglucosamine Mutase (EC 5.4.2.3), encoded by g.239847.CDS.2817.
- N-Acetyl-D-glucosamine 1-phosphate + proton + UTP => Diphosphate + UDP-N-acetyl-alpha-D-glucosamine(2-) in the cytosol. UDP-N-Acetylglucosamine Diphosphorylase (EC 2.7.7.23), encoded by g.239847.CDS.32 and g.239847.CDS.32.
- UDP-N-acetyl-alpha-D-glucosamine(2-) <=> UDP-N-acetyl-D-mannosamine in the cytosol. UDP-N-acetylglucosamine 2-epimerase (EC 5.1.3.14), encoded by g.239847.CDS.3343 or g.239847.CDS.3498 or g.239847.CDS.1549.
- UDP-N-acetyl-D-mannosamine + Undecaprenyl diphospho N-acetyl-glucosamine <=> N-Acetyl-beta-D-mannosaminyl-1,4-N-acetyl-D- glucosaminyldiphosphoundecaprenol + proton + UDP in the cytosol. beta-1,4-N-acetylmannosaminyltransferase, encoded by unknown gene.
- Water + UDP-N-acetyl-alpha-D-glucosamine(2-) <=> N-acetyl-D-mannosamine + proton + UDP in the cytosol. UDP-N-acetyl-D-glucosamine 2-epimerase (Hydrolysis) (EC 3.2.1.183, 5.1.3.14, 5.1.3.7), encoded by g.239847.CDS.1549 or g.239847.CDS.3498 or g.239847.CDS.3343.
- UDP-N-acetyl-alpha-D-glucosamine(2-) <=> UDP-N-acetyl-D-galactosamine(2-) in the cytosol. UDP-N-Acetylglucosamine 4-Epimerase (EC 5.1.3.2, 5.1.3.7), encoded by g.239847.CDS.1134 or g.239847.CDS.660.
- Phosphoenolpyruvate + UDP-N-acetyl-alpha-D-glucosamine(2-) <=> hydrogenphosphate + UDP-N-acetyl-3-O-(1-carboxyvinyl)-D-glucosamine in the cytosol. UDP-N-acetylglucosamine 1-carboxyvinyltransferase (EC 2.5.1.7), encoded by g.239847.CDS.3368 or g.239847.CDS.3582.
- N-acetyl-D-glucosamine 6-phosphate(2-) + Water => acetate + D-Glucosamine 6-phosphate in the cytosol. N-Acetylglucosamine-6-Phosphate Deacetylase (EC 3.5.1.25), encoded by g.239847.CDS.3344.
- D-Glucosamine 6-phosphate + Water => D-Fructose 6-phosphate + Ammonium in the cytosol. Glucosamine-6-Phosphate Deaminase (EC 3.5.99.6), encoded by g.239847.CDS.3161 or g.239847.CDS.287.
- D-Fructose 6-phosphate + L-glutamine => D-Glucosamine 6-phosphate + L-glutamate(1-) in the cytosol. Glutamine-Fructose-6-Phosphate Transaminase (EC 2.6.1.16), encoded by g.239847.CDS.267.
- N-acetyl-D-mannosamine 6-phosphate(2-) <=> N-acetyl-D-glucosamine 6-phosphate(2-) in the cytosol. N-acetylmannosamine 6-phosphate epimerase (EC 5.1.3.9), encoded by g.239847.CDS.3512 or g.239847.CDS.3273.
- UDP-D-galactose(2-) => UDP-D-galacto-1,4-furanose in the cytosol. UDPgalactopyranose mutase (EC 5.4.99.9), encoded by g.239847.CDS.411.